D-Alanine metabolism in Helicobacter cinaedi ATCC BAA-847
Subsystem of Path2Models BMID000000142309, a genome-scale metabolic model of Helicobacter cinaedi ATCC BAA-847. It holds 2 reactions and 2 genes.
The model assigns no subsystems; reactions are grouped by the KEGG pathway of their KEGG reaction, so a group may be only a fragment of its pathway. Arrows are two-way because the pipeline did not curate directions.

1. D-alanine:D-alanine ligase (ADP-forming) (MNXR614_i), EC 6.3.2.4
   H(+) + D-alanyl-D-alanine + ADP + phosphate <-> 2 D-alanine zwitterion + ATP  (intracellular)
   Genes: HCBAA847_0692

2. alanine racemase (MNXR626_i), EC 5.1.1.1
   D-alanine zwitterion <-> L-alanine zwitterion  (intracellular)
   Genes: HCBAA847_0509

Genes: HCBAA847_0692, HCBAA847_0509